One subsystem of EMBL GEMs Treponema vincentii F0403, a genome-scale metabolic model of Treponema vincentii F0403: 9 reactions and 4 genes.
The model file names no subsystems; reactions are grouped by the subsystem or pathway that their identifiers have in BiGG, VMH, KEGG or MetaCyc, so a group may be only a fragment of its pathway.

1. S-adenosylhomocysteine nucleosidase, EC 3.2.2.9
   S-Adenosyl-L-homocysteine + H2O → Adenine + S-Ribosyl-L-homocysteine  (cytosol)
   Genes: HMPREF1222_RS11355 [WP_016519514_1]

2. Cystathionine g lyase, EC 4.4.1.1
   L-Cystathionine + H2O → 2-Oxobutanoate + L-Cysteine + Ammonium  (cytosol)

3. Cystathionine b-lyase, EC 4.4.1.8
   L-Cystathionine + H2O → L-Homocysteine + Ammonium + Pyruvate  (cytosol)
   Genes: HMPREF1222_RS06990 [WP_016518810_1]

4. Cystathionine beta synthase, EC 4.2.1.22
   L-Homocysteine + L-Serine → L-Cystathionine + H2O  (cytosol)

5. Methionine adenosyltransferase, EC 2.5.1.6
   ATP + H2O + L-Methionine → S-Adenosyl-L-methionine + Phosphate + Diphosphate  (cytosol)
   Genes: metK [WP_006188497_1]

6. Methionine oxidation (spontaneous)
   Hydrogen peroxide + L-Methionine → H2O + L-Methionine Sulfoxide  (cytosol)
   Genes: none (spontaneous)

7. L-methionine-S-oxide reductase, EC 1.8.4.14
   L-Methionine Sulfoxide + Reduced thioredoxin → H2O + L-Methionine + Oxidized thioredoxin  (cytosol)
   Genes: msrB [WP_081636906_1]

8. Methionine oxidation 2 (spontaneous)
   Hydrogen peroxide + L-Methionine → H2O + L-methionine-R-sulfoxide  (cytosol)
   Genes: none (spontaneous)

9. L-methionine-R-sulfoxide reductase, EC 1.8.4.14
   L-methionine-R-sulfoxide + Reduced thioredoxin → H2O + L-Methionine + Oxidized thioredoxin  (cytosol)
   Genes: msrB [WP_081636906_1]

Genes: HMPREF1222_RS11355, HMPREF1222_RS06990, metK, msrB

Subsystem: Methionine Metabolism